One subsystem of Path2Models BMID000000140365, a genome-scale metabolic model of Bacillus halodurans (strain ATCC BAA-125 / DSM 18197 / FERM 7344 / JCM 9153 / C-125): 46 reactions and 51 genes.
The model assigns no subsystems; reactions are grouped by the KEGG pathway of their KEGG reaction, so a group may be only a fragment of its pathway. Arrows are two-way because the pipeline did not curate directions.

1. protoheme IX farnesyltransferase, EC 2.5.1.-
   H2O + heme b + Farnesyl diphosphate ⇌ diphosphate(3-) + ferroheme o  (intracellular)
   Genes: BH2616 or MetaCyc_GJC5_2700_MONOMER

2. R07412
   ferroheme o ⇌ heme a  (intracellular)
   Genes: BH2617

3. R05222, EC 2.7.7.62
   H(+) + GTP + adenosylcobinamide phosphate(1-) ⇌ diphosphate(3-) + adenosylcobinamide-GDP  (intracellular)
   Genes: BH1590 or MetaCyc_GJC5_1674_MONOMER

4. R05223, EC 2.7.8.26
   H(+) + GMP(3-) + adenosylcobalamin ⇌ adenosylcobinamide-GDP + alpha-ribazole  (intracellular)
   Genes: BH1592 or MetaCyc_GJC5_1676_MONOMER

5. R04594, EC 3.1.3.73
   alpha-ribazole + phosphate ⇌ alpha-ribazole 5'-phosphate(2-) + H2O  (intracellular)
   Genes: BH1593 or MetaCyc_GJC5_1677_MONOMER

6. Nicotinate-nucleotide:dimethylbenzimidazole phospho-D-ribosyltransferase, EC 2.4.2.21
   H(+) + alpha-ribazole 5'-phosphate(2-) + nicotinate ⇌ 5,6-dimethylbenzimidazole + nicotinate beta-D-ribonucleotide  (intracellular)
   Genes: BH0284 or MetaCyc_GJC5_322_MONOMER

7. L-glutamate:tRNA(Glu) ligase (AMP-forming), EC 6.1.1.17, 6.1.1.24
   ATP + L-glutamate + tRNA(Glu) ⇌ diphosphate(3-) + AMP + L-glutamyl-tRNA(Glu)  (intracellular)
   Genes: BH0109 or MetaCyc_GJC5_134_MONOMER

8. L-glutamate-semialdehyde: NADP+ oxidoreductase(L-glutamyl-tRNA(Glu)-forming), EC 1.2.1.70
   H(+) + NADPH + L-glutamyl-tRNA(Glu) ⇌ (S)-4-amino-5-oxopentanoic acid zwitterion + NADP(+) + tRNA(Glu)  (intracellular)
   Genes: BH3048 or MetaCyc_GJC5_3145_MONOMER

9. (S)-4-Amino-5-oxopentanoate 4,5-aminomutase, EC 5.4.3.8
   5-aminolevulinate ⇌ (S)-4-amino-5-oxopentanoic acid zwitterion  (intracellular)
   Genes: BH0943 or BH2941 or BH3043 or MetaCyc_GJC5_3038_MONOMER or MetaCyc_GJC5_1001_MONOMER or MetaCyc_GJC5_3140_MONOMER

10. magnesium-protoporphyrin-IX 13-monomethyl ester,NADPH:oxygen oxidoreductase (hydroxylating), EC 1.14.13.81
   H2O + NADP(+) + 131-hydroxy-magnesium-protoporphyrin IX 13-monomethyl ester ⇌ H(+) + dioxygen + NADPH + magnesium-protoporphyrin IX 13-monomethyl ester  (intracellular)
   Genes: BH2952 or MetaCyc_GJC5_3049_MONOMER

11. R06268
   H2O + an oxidized electron acceptor + magnesium-protoporphyrin IX 13-monomethyl ester ⇌ AH2 + 131-hydroxy-magnesium-protoporphyrin IX 13-monomethyl ester  (intracellular)
   Genes: BH2952

12. R06270
   AH2 + divinyl protochlorophyllide a ⇌ an oxidized electron acceptor + 131-oxo-magnesium-protoporphyrin IX 13-monomethyl ester  (intracellular)
   Genes: BH2952

13. R06269
   AH2 + 131-oxo-magnesium-protoporphyrin IX 13-monomethyl ester ⇌ an oxidized electron acceptor + 131-hydroxy-magnesium-protoporphyrin IX 13-monomethyl ester  (intracellular)
   Genes: BH2952

14. magnesium-protoporphyrin-IX 13-monomethyl ester,NADPH:oxygen oxidoreductase (hydroxylating), EC 1.14.13.81
   2 H2O + NADP(+) + 131-oxo-magnesium-protoporphyrin IX 13-monomethyl ester ⇌ H(+) + dioxygen + NADPH + 131-hydroxy-magnesium-protoporphyrin IX 13-monomethyl ester  (intracellular)
   Genes: BH2952 or MetaCyc_GJC5_3049_MONOMER

15. Fe(II):oxygen oxidoreductase, EC 1.16.3.1
   4 H(+) + 4 Fe(2+) + dioxygen ⇌ 4 Fe(3+) + 2 H2O  (intracellular)
   Genes: BH1124

16. protoporphyrinogen-IX:oxygen oxidoreductase, EC 1.3.3.4
   3 hydrogen peroxide + Protoporphyrin ⇌ protoporphyrinogen(2-) + 3 dioxygen  (intracellular)
   Genes: BH1204 or MetaCyc_GJC5_3877_MONOMER or MetaCyc_GJC5_1282_MONOMER

17. Coproporphyrinogen:oxygen oxidoreductase(decarboxylating), EC 1.3.3.3
   2 H(+) + dioxygen + coproporphyrinogen III(4-) ⇌ 2 CO(2) + 2 H2O + protoporphyrinogen(2-)  (intracellular)
   Genes: BH1152 or BH1343 or MetaCyc_GJC5_1230_MONOMER or MetaCyc_GJC5_1422_MONOMER

18. coproporphyrinogen-III:S-adenosyl-L-methionine oxidoreductase(decarboxylating), EC 1.3.99.22
   2 CO(2) + 2 5'-deoxyadenosine + protoporphyrinogen(2-) + 2 L-methionine zwitterion ⇌ 2 S-adenosyl-L-methionine + coproporphyrinogen III(4-)  (intracellular)
   Genes: BH1152 or BH1343 or MetaCyc_GJC5_1230_MONOMER or MetaCyc_GJC5_1422_MONOMER

19. S-adenosyl-L-methionine:uroporphyrin-III C-methyltransferase, EC 2.1.1.107
   H(+) + 2 S-adenosyl-L-homocysteine + dihydrosirohydrochlorin ⇌ 2 S-adenosyl-L-methionine + uroporphyrinogen III(8-)  (intracellular)
   Genes: BH1495

20. S-adenosyl-L-methionine:magnesium-protoporphyrin-IX O-methyltransferase, EC 2.1.1.11
   S-adenosyl-L-homocysteine + magnesium-protoporphyrin IX 13-monomethyl ester ⇌ S-adenosyl-L-methionine + Mg-protoporphyrin  (intracellular)

21. S-adenosyl-L-methionine:precorrin-4 C11 methyltransferase, EC 2.1.1.133
   H(+) + precorrin-5(8-) + S-adenosyl-L-homocysteine ⇌ precorrin-4(8-) + S-adenosyl-L-methionine  (intracellular)
   Genes: MetaCyc_GJC5_1578_MONOMER

22. Magnesium-protoporphyrin IX chelatase, EC 6.6.1.1
   H2O + ATP + Mg(2+) + Protoporphyrin ⇌ 3 H(+) + ADP + phosphate + Mg-protoporphyrin  (intracellular)

23. Uroporphyrinogen-III carboxy-lyase, EC 4.1.1.37
   4 H(+) + uroporphyrinogen III(8-) ⇌ 4 CO(2) + coproporphyrinogen III(4-)  (intracellular)
   Genes: BH1202 or MetaCyc_GJC5_1280_MONOMER

24. Uroporphyrinogen I carboxy-lyase, EC 4.1.1.37
   4 H(+) + uroporphyrinogen I ⇌ 4 CO(2) + coproporphyrinogen I  (intracellular)
   Genes: BH1202 or MetaCyc_GJC5_1280_MONOMER

25. L-threonine-O-3-phosphate carboxy-lyase, EC 4.1.1.81
   H(+) + O-phosphonato-L-threonine(2-) ⇌ CO(2) + (R)-1-ammoniopropan-2-yl phosphate(1-)  (intracellular)
   Genes: BH1589

26. adenosylcobyric acid:(R)-1-aminopropan-2-yl phosphate ligase, EC 6.3.1.10
   H(+) + ADP + adenosylcobinamide phosphate(1-) + phosphate ⇌ (R)-1-ammoniopropan-2-yl phosphate(1-) + ATP + adenosylcobyrate  (intracellular)
   Genes: BH1588 or MetaCyc_GJC5_1672_MONOMER

27. R05225, EC 6.3.5.10
   4 H(+) + 4 ADP + adenosylcobyrate + 4 L-glutamate + 4 phosphate ⇌ adenosylcob(III)yrinate a,c-diamide + 4 H2O + 4 ATP + 4 L-glutamine zwitterion  (intracellular)
   Genes: BH1591 or MetaCyc_GJC5_1675_MONOMER

28. R05224, EC 6.3.5.9
   2 H2O + 2 ATP + 2 L-glutamine zwitterion + hydrogenobyrinate ⇌ 2 H(+) + 2 ADP + 2 L-glutamate + 2 phosphate + hydrogenobyrinate a,c-diamide  (intracellular)
   Genes: BH1898 or MetaCyc_GJC5_1982_MONOMER

29. cobyrinate:L-glutamine amido-ligase (ADP-forming), EC 6.3.5.11
   2 H(+) + 2 ADP + 2 L-glutamate + 2 phosphate + cob(II)yrinic acid a,c diamide(4-) ⇌ cob(II)yrinate(6-) + 2 H2O + 2 ATP + 2 L-glutamine zwitterion  (intracellular)
   Genes: BH1898

30. hydrogenobyrinic-acid-a,c-diamide:cobalt cobalt-ligase (ADP-forming), EC 6.6.1.2
   H2O + ATP + Co(2+) + hydrogenobyrinate a,c-diamide ⇌ 3 H(+) + ADP + phosphate + cob(II)yrinic acid a,c diamide(4-)  (intracellular)

31. adenosylcobyric acid:(R)-1-aminopropan-2-ol ligase (ADP-forming), EC 6.3.1.10
   H(+) + adenosylcobinamide + ADP + phosphate ⇌ (2R)-2-hydroxypropylammonium + ATP + adenosylcobyrate  (intracellular)
   Genes: BH1588

32. adenosylcobinamide amidohydrolase, EC 3.5.1.90
   H2O + adenosylcobinamide ⇌ (2R)-2-hydroxypropylammonium + adenosylcobyrate  (intracellular)
   Genes: BH1588

33. Hydroxymethylbilane hydro-lyase(cyclizing), EC 4.2.1.75
   H2O + uroporphyrinogen III(8-) ⇌ preuroporphyrinogen(8-)  (intracellular)
   Genes: BH1495 or BH2162 or BH3045

34. porphobilinogen:(4-[2-carboxyethyl]-3-[carboxymethyl]pyrrol-2-yl)methyltransferase (hydrolysing), EC 2.5.1.61, 4.2.1.24, 4.3.1.8
   H2O + 4 porphobilinogen(1-) ⇌ 4 NH4(+) + preuroporphyrinogen(8-)  (intracellular)
   Genes: BH3046

35. protoporphyrinogen IX:menaquinone oxidoreductase, EC 1.3.5.3
   Protoporphyrin + 3 Menaquinol ⇌ protoporphyrinogen(2-) + 3 Menaquinone  (intracellular)
   Genes: BH1204

36. magnesium-protoporphyrin-IX 13-monomethyl ester,NADPH:oxygen oxidoreductase (hydroxylating), EC 1.14.13.81
   2 H2O + NADP(+) + divinyl protochlorophyllide a ⇌ H(+) + dioxygen + NADPH + 131-oxo-magnesium-protoporphyrin IX 13-monomethyl ester  (intracellular)
   Genes: BH2952

37. Chlorophyllide-a:NADP+ 7,8-oxidoreductase, EC 1.3.1.33
   H(+) + NADPH + monovinyl protochlorophyllide a ⇌ NADP(+) + chlorophyllide a  (intracellular)

38. ATP-dependent ferredoxin:protochlorophyllide-a 7,8-oxidoreductase, EC 1.3.7.7
   reduced ferredoxin + 2 ATP + chlorophyllide a ⇌ oxidized ferredoxin + 2 ADP + 2 phosphate + monovinyl protochlorophyllide a  (intracellular)

39. chlorophyllide-a:NADP+ oxidoreductase, EC 1.3.1.33, 1.3.1.75
   H(+) + NADPH + divinyl protochlorophyllide a ⇌ NADP(+) + monovinyl protochlorophyllide a  (intracellular)

40. protoheme ferro-lyase (protoporphyrin-forming), EC 4.99.1.1
   2 H(+) + heme b ⇌ Fe(2+) + Protoporphyrin  (intracellular)
   Genes: BH1203 or MetaCyc_GJC5_1281_MONOMER

41. S-Adenosyl-L-methionine:uroporphyrin-III C-methyltransferase, EC 4.99.1.4
   H(+) + 2 H(+) + siroheme ⇌ Fe(2+) + sirohydrochlorin  (intracellular)
   Genes: BH1497 or MetaCyc_GJC5_1580_MONOMER

42. S-Adenosyl-L-methionine:uroporphyrin-III C-methyltransferase, EC 1.3.1.76, 2.1.1.107
   H(+) + NADH(2-) + sirohydrochlorin ⇌ NAD(+) + dihydrosirohydrochlorin  (intracellular)
   Genes: BH1497

43. 5-aminolevulinate hydro-lyase (adding 5-aminolevulinate and cyclizing; porphobilinogen-forming), EC 4.2.1.24
   H(+) + 2 H2O + porphobilinogen(1-) ⇌ 2 5-aminolevulinate  (intracellular)
   Genes: BH3044 or MetaCyc_GJC5_3141_MONOMER

44. Precorrin 8X 11,12-methylmutase, EC 5.4.1.2
   H(+) + precorrin-8X(7-) ⇌ hydrogenobyrinate  (intracellular)

45. R05221, EC 2.7.1.156
   H(+) + ADP + adenosylcobinamide phosphate(1-) ⇌ ATP + adenosylcobinamide  (intracellular)
   Genes: BH1590 or MetaCyc_GJC5_1674_MONOMER

46. R06558, EC 2.7.1.156
   H(+) + GTP + adenosylcobinamide ⇌ H(+) + GDP(2-) + adenosylcobinamide phosphate(1-)  (intracellular)
   Genes: BH1590

Subsystem: Porphyrin and chlorophyll metabolism